Pathway: Histidine metabolism - Rhodopseudomonas palustris HaA2
KEGG pathway rpb00340
Organism: Rhodopseudomonas palustris HaA2 (Prokaryotes > Bacteria > Alphaproteobacteria > Rhodopseudomonas)
Projected from a reference pathway through KEGG orthologs, so not all of it need apply to this organism.
Class: Metabolism > Amino acid metabolism

Histidine biosynthesis, PRPP => histidine (module M00026, complete in this genome)
Step 1: 5-Phospho-alpha-D-ribose 1-diphosphate <=> 1-(5-Phospho-D-ribosyl)-ATP. 1-(5-Phospho-D-ribosyl)-ATP + Diphosphate <=> ATP + 5-Phospho-alpha-D-ribose 1-diphosphate (R01071, EC 2.4.2.17). Catalysed by ATP phosphoribosyltransferase: RPB_1845; ATP phosphoribosyltransferase regulatory subunit: RPB_1846.
Step 2: 1-(5-Phospho-D-ribosyl)-ATP => Phosphoribosyl-AMP. 1-(5-Phospho-D-ribosyl)-ATP + H2O <=> Phosphoribosyl-AMP + Diphosphate (R04035, EC 3.6.1.31). Catalysed by phosphoribosyl-ATP pyrophosphohydrolase: RPB_0410, RPB_0869.
Step 3: Phosphoribosyl-AMP => 5-(5-Phospho-D-ribosylaminoformimino)-1-(5-phosphoribosyl)-imidazole-4-carboxamide. Phosphoribosyl-AMP + H2O <=> 5-(5-Phospho-D-ribosylaminoformimino)-1-(5-phosphoribosyl)-imidazole-4-carboxamide (R04037, EC 3.5.4.19). Catalysed by phosphoribosyl-AMP cyclohydrolase: RPB_2185.
Step 4: 5-(5-Phospho-D-ribosylaminoformimino)-1-(5-phosphoribosyl)-imidazole-4-carboxamide <=> N-(5'-Phospho-D-1'-ribulosylformimino)-5-amino-1-(5''-phospho-D-ribosyl)-4-imidazolecarboxamide (R04640, EC 5.3.1.16). Catalysed by phosphoribosylformimino-5-aminoimidazole carboxamide ribotide isomerase: RPB_0408.
Step 5: N-(5'-Phospho-D-1'-ribulosylformimino)-5-amino-1-(5''-phospho-D-ribosyl)-4-imidazolecarboxamide => D-erythro-1-(Imidazol-4-yl)glycerol 3-phosphate. N-(5'-Phospho-D-1'-ribulosylformimino)-5-amino-1-(5''-phospho-D-ribosyl)-4-imidazolecarboxamide + L-Glutamine <=> D-erythro-1-(Imidazol-4-yl)glycerol 3-phosphate + 1-(5'-Phosphoribosyl)-5-amino-4-imidazolecarboxamide + L-Glutamate (R04558, EC 4.3.2.10). Catalysed by imidazole glycerol-phosphate synthase subunit HisF: RPB_0409; imidazole glycerol-phosphate synthase subunit HisH: RPB_0407.
Step 6: D-erythro-1-(Imidazol-4-yl)glycerol 3-phosphate => 3-(Imidazol-4-yl)-2-oxopropyl phosphate. D-erythro-1-(Imidazol-4-yl)glycerol 3-phosphate <=> 3-(Imidazol-4-yl)-2-oxopropyl phosphate + H2O (R03457, EC 4.2.1.19). Catalysed by imidazoleglycerol-phosphate dehydratase: RPB_0405.
Step 7: 3-(Imidazol-4-yl)-2-oxopropyl phosphate <=> L-Histidinol phosphate. L-Histidinol phosphate + 2-Oxoglutarate <=> 3-(Imidazol-4-yl)-2-oxopropyl phosphate + L-Glutamate (R03243, EC 2.6.1.9). Catalysed by histidinol-phosphate aminotransferase: RPB_4254.
Step 8: L-Histidinol phosphate => L-Histidinol. L-Histidinol phosphate + H2O <=> L-Histidinol + Orthophosphate (R03013, EC 3.1.3.15). Catalysed by histidinol-phosphatase: RPB_4517.
Step 9: L-Histidinol => L-Histidinal. L-Histidinol + NAD+ <=> L-Histidinal + NADH + H+ (R03012, EC 1.1.1.23). Catalysed by histidinol dehydrogenase: RPB_4350.
Step 10: L-Histidinal => L-Histidine. L-Histidinal + H2O + NAD+ <=> L-Histidine + NADH + H+ (R01163, EC 1.1.1.23). Catalysed by histidinol dehydrogenase: RPB_4350.

Further reactions
- L-Glutamate + L-Cysteine => gamma-L-Glutamyl-L-cysteine. ATP + L-Glutamate + L-Cysteine <=> ADP + Orthophosphate + gamma-L-Glutamyl-L-cysteine (R00894, EC 6.3.2.2). Catalysed by glutamate---cysteine ligase: RPB_4597.
- L-Histidine => Hercynine. L-Histidine + 3 S-Adenosyl-L-methionine + H+ <=> Hercynine + 3 S-Adenosyl-L-homocysteine (R01169, EC 2.1.1.44). Catalysed by L-histidine Nalpha-methyltransferase: RPB_3706.
- Imidazole-4-acetaldehyde => Imidazole-4-acetate. Imidazole-4-acetaldehyde + NAD+ + H2O <=> Imidazole-4-acetate + NADH + H+ (R04065, EC 1.2.1.3). Catalysed by aldehyde dehydrogenase (NAD+): RPB_3249.
- N-Methylhistamine => Methylimidazole acetaldehyde. N-Methylhistamine + H2O + Oxygen <=> Methylimidazole acetaldehyde + Ammonia + Hydrogen peroxide (R04674, EC 1.4.3.4). Catalysed by monoamine oxidase: RPB_0104.

Modules complete in this genome
- Histidine biosynthesis, PRPP => histidine (M00026)
